Pathway: Lysine biosynthesis - Endosymbiont of Euscepes postfasciatus
KEGG pathway eeu00300
Organism: Endosymbiont of Euscepes postfasciatus (Prokaryotes > Bacteria > other Gammaproteobacteria > unclassified Gammaproteobacteria)
Projected from a reference pathway through KEGG orthologs, so not all of it need apply to this organism.
Only part of this genome's gene assignments is listed here.
Class: Metabolism > Amino acid metabolism

Reactions
- meso-2,6-Diaminoheptanedioate => UDP-N-acetylmuramoyl-L-alanyl-gamma-D-glutamyl-meso-2,6-diaminopimelate. ATP + UDP-N-acetylmuramoyl-L-alanyl-D-glutamate + meso-2,6-Diaminoheptanedioate <=> ADP + Orthophosphate + UDP-N-acetylmuramoyl-L-alanyl-gamma-D-glutamyl-meso-2,6-diaminopimelate (R02788, EC 6.3.2.13). Catalysed by UDP-N-acetylmuramoyl-L-alanyl-D-glutamate--2,6-diaminopimelate ligase: murE (NAREPO1_00110).
- UDP-N-acetylmuramoyl-L-alanyl-gamma-D-glutamyl-meso-2,6-diaminopimelate => UDP-N-acetylmuramoyl-L-alanyl-D-glutamyl-6-carboxy-L-lysyl-D-alanyl-D-alanine. ATP + UDP-N-acetylmuramoyl-L-alanyl-gamma-D-glutamyl-meso-2,6-diaminopimelate + D-Alanyl-D-alanine <=> ADP + Orthophosphate + UDP-N-acetylmuramoyl-L-alanyl-D-glutamyl-6-carboxy-L-lysyl-D-alanyl-D-alanine (R04617, EC 6.3.2.10). Catalysed by UDP-N-acetylmuramoyl-tripeptide--D-alanyl-D-alanine ligase: murF (NAREPO1_00120).
